Path2Models BMID000000142592: Tyrosine metabolism
Organism: Leuconostoc carnosum (strain JB16)
8 reactions and 5 genes.
The model assigns no subsystems; reactions are grouped by the KEGG pathway of their KEGG reaction, so a group may be only a fragment of its pathway. Arrows are two-way because the pipeline did not curate directions.

1. Succinate-semialdehyde:NADP+ oxidoreductase (MNXR4910_i), EC 1.2.1.16, 1.2.1.79
   2 H(+) + succinate(2-) + NADPH <-> 4-oxobutanoate + H2O + NADP(+)  (intracellular)
   Genes: C270_04335
   KEGG R00714

2. Succinate-semialdehyde:NAD+ oxidoreductase (MNXR4909_i), EC 1.2.1.16, 1.2.1.24
   2 H(+) + NADH(2-) + succinate(2-) <-> 4-oxobutanoate + H2O + NAD(+)  (intracellular)
   Genes: C270_04335
   KEGG R00713

3. 3,4-dihydroxyphenylethyleneglycol:NAD+ oxidoreductase (MNXR111_i), EC 1.1.1.1
   3,4-dihydroxyphenylethyleneglycol + NAD(+) <-> H(+) + NADH(2-) + 3,4-dihydroxymandelaldehyde  (intracellular)
   Genes: C270_00220 or C270_07225
   KEGG R04880

4. R04895 (MNXR59732_i), EC 4.2.1.-
   2-oxohept-3-enedioate + H2O <-> 4-hydroxy-2-ketopimelate  (intracellular)
   Genes: C270_05300
   KEGG R04895, R06897

5. R04131 (MNXR59607_i), EC 4.2.1.-
   H2O + 2-Oxohept-3-enedioate <-> 4-hydroxy-2-ketopimelate  (intracellular)
   Genes: C270_05300
   KEGG R04131, R04132

6. L-tyrosine:2-oxoglutarate aminotransferase (MNXR32524_i), EC 2.6.1.1, 2.6.1.5, 2.6.1.57, 2.6.1.9
   2-oxoglutarate + L-tyrosine zwitterion <-> 3-(4-hydroxyphenyl)pyruvate + L-glutamate  (intracellular)
   Genes: C270_02300
   KEGG R00734

7. L-Tyrosine:oxygen oxidoreductase (deaminating) (MNXR14134_i), EC 1.4.3.2
   H(+) + H2O + dioxygen + L-tyrosine zwitterion <-> H(+) + NH4(+) + 3-(4-hydroxyphenyl)pyruvate + hydrogen peroxide  (intracellular)
   Genes: C270_02300
   KEGG R00729

8. L-tyrosine:pyruvate aminotransferase (MNXR18726_i), EC 2.6.1.58
   pyruvate + L-tyrosine zwitterion <-> 3-(4-hydroxyphenyl)pyruvate + L-alanine zwitterion  (intracellular)
   Genes: C270_02300
   KEGG R09254

Genes: C270_04335, C270_00220, C270_07225, C270_05300, C270_02300